A KEGG organism pathway
Organism: Psychrobacter sp. KFRI-CH2-11 (Prokaryotes > Bacteria > other Gammaproteobacteria > Psychrobacter)
Derived from the reference map by orthology, which does not show that the pathway is active here.

[Reactions]
- Links Ferulate and Feruloyl-CoA. Ferulate + CoA + ATP <=> Feruloyl-CoA + Products of ATP breakdown (R05744, EC 6.2.1.34). Catalysed by trans-feruloyl-CoA synthase: AADH33_06610.
- Benzamide => Benzoate. Benzamide + H2O <=> Benzoate + Ammonia (R05590, EC 3.5.1.4). Catalysed by amidase: AADH33_10575.

This pathway is Aminobenzoate degradation - Psychrobacter sp. KFRI-CH2-11.
KEGG pathway psyk00627
Class: Metabolism > Xenobiotics biodegradation and metabolism
